filtered-Reactions.tbl (DriesClose/Validation-PaRMMoSaHN): guanosine nucleotides degradation I
Organism: an organism or community that the file does not name
12 reactions and 2 genes.

reaction | equation | compartment | EC | gene rule | PMID
Adenosine ribohydrolase | H2O + Adenosine -> Adenine + D-Ribose | cytosol | 3.2.2.1 | OCPOBL_04645 or OCPOBL_28830 | -
Xanthosine ribohydrolase | H2O + Xanthosine <-> D-Ribose + XAN | cytosol | 3.2.2.1 | OCPOBL_04645 or OCPOBL_28830 | -
N-D-ribosylpurine ribohydrolase | H2O + Nebularine <-> D-Ribose + Purine | cytosol | 3.2.2.1 | OCPOBL_04645 or OCPOBL_28830 | -
N-D-ribosylpurine ribohydrolase | H2O + Nebularine <-> Purine + beta-D-Ribofuranose | cytosol | 3.2.2.1 | OCPOBL_04645 or OCPOBL_28830 | -
Adenosine ribohydrolase | H2O + Adenosine <-> Adenine + beta-D-Ribofuranose | cytosol | 3.2.2.1 | OCPOBL_04645 or OCPOBL_28830 | -
Guanosine ribohydrolase | H2O + Guanosine <-> Guanine + beta-D-Ribofuranose | cytosol | 3.2.2.1 | OCPOBL_04645 or OCPOBL_28830 | -
Inosine ribohydrolase | H2O + Inosine <-> HYXN + beta-D-Ribofuranose | cytosol | 3.2.2.1 | OCPOBL_04645 or OCPOBL_28830 | -
Xanthosine ribohydrolase | H2O + Xanthosine <-> XAN + beta-D-Ribofuranose | cytosol | 3.2.2.1 | OCPOBL_04645 or OCPOBL_28830 | -
N-Ribosylnicotinamide ribohydrolase | H2O + N-Ribosylnicotinamide -> H+ + D-Ribose + Nicotinamide | cytosol | 3.2.2.1 | OCPOBL_04645 or OCPOBL_28830 | -
Guanosine ribohydrolase | H2O + Guanosine -> D-Ribose + Guanine | cytosol | 3.2.2.1 | OCPOBL_04645 or OCPOBL_28830 | -
Inosine ribohydrolase | H2O + Inosine -> D-Ribose + HYXN | cytosol | 3.2.2.1 | OCPOBL_04645 or OCPOBL_28830 | -
N-ribosylnicotinamide ribohydrolase | H2O + N-Ribosylnicotinamide -> H+ + Nicotinamide + beta-D-Ribofuranose | cytosol | 3.2.2.1 | OCPOBL_04645 or OCPOBL_28830 | -

Genes: OCPOBL_04645, OCPOBL_28830